bacterial bioluminescence in an organism or community that the file does not name
Subsystem of GCA_000012845.1 (dienerlab/2026_strain_course), a genome-scale metabolic model of an organism or community that the file does not name. It holds 6 reactions and 2 genes.

- H2O + Dodecanoyl-ACP → H+ + ACP + ddca in the cytosol. Dodecanoyl-[acyl-carrier-protein] hydrolase (EC 3.1.2.21), encoded by CP000140_1_218 or CP000140_1_925.
- H2O + Decanoyl-ACP → H+ + ACP + Decanoate in the cytosol. fatty-acyl-ACP hydrolase (EC 3.1.2.14), no gene assigned.
- H2O + Myristoyl-ACP → H+ + ACP + Myristic acid in the cytosol. fatty-acyl-ACP hydrolase (EC 3.1.2.14), no gene assigned.
- H2O + Octanoyl-ACP → H+ + ACP + octanoate in the cytosol. fatty-acyl-ACP hydrolase (EC 3.1.2.14), no gene assigned.
- H2O + Octadecanoyl-ACP → H+ + ACP + ocdca in the cytosol. fatty-acyl-ACP hydrolase (EC 3.1.2.14), no gene assigned.
- H2O + Stearoyl-[acyl-carrier protein] → H+ + ACP + ocdca in the cytosol. RXN-9548 (EC 3.1.2.14), no gene assigned.